Styrene degradation - Bdellovibrio bacteriovorus 109J
KEGG pathway bbac00643
Organism: Bdellovibrio bacteriovorus 109J (Prokaryotes > Bacteria > Bdellovibrionota > Bdellovibrio)
The steps and any description are KEGG's general ones. This genome's genes are matched to them by orthology.
Class: Metabolism > Xenobiotics biodegradation and metabolism

## Reactions
* Homogentisate => 4-Maleylacetoacetate. Homogentisate + Oxygen <=> 4-Maleylacetoacetate (R02519, EC 1.13.11.5). Catalysed by homogentisate 1,2-dioxygenase: EP01_01215.
* 4-Maleylacetoacetate <=> 4-Fumarylacetoacetate (R03181, EC 5.2.1.2). Catalysed by maleylacetoacetate isomerase: EP01_13395.
* 4-Fumarylacetoacetate => Fumarate + Acetoacetate. Acetoacetate + Fumarate <=> 4-Fumarylacetoacetate + H2O (R01364, EC 3.7.1.2). Catalysed by fumarylacetoacetate (FAA) hydrolase: EP01_13410.
